One subsystem of EMBL GEMs Lactobacillus oligofermentans DSM 15707 LMG 22743, a genome-scale metabolic model of Lactobacillus oligofermentans DSM 15707 LMG 22743: 4 reactions and 3 genes.
The model file names no subsystems; reactions are grouped by the subsystem or pathway that their identifiers have in BiGG, VMH, KEGG or MetaCyc, so a group may be only a fragment of its pathway.

- DCMP + H+ + H2O <=> DUMP + Ammonium in the cytosol. DCMP deaminase (EC 3.5.4.12), encoded by WP_057890372.1.
- Cytosine + Alpha-D-Ribose 1-phosphate => Cytidine + Phosphate in the cytosol. Pyrimidine-nucleoside phosphorylase (cytosine) (EC 2.4.2.2), encoded by WP_057889056.1.
- Cytidine + ITP => CMP + H+ + IDP in the cytosol. ITP:cytidine 5'-phosphotransferase (EC 2.7.1.48), encoded by WP_057889645.1.
- ITP + Uridine => H+ + IDP + UMP in the cytosol. Uridine kinase (ITP:Uridine) (EC 2.7.1.48), encoded by WP_057889645.1.

Genes: WP_057890372.1, WP_057889645.1, WP_057889056.1

Subsystem: Pyrimidine metabolism